. (ModelSEED/MicrobiomeNotebooks): Peptidoglycan biosynthesis
Organism: Ruminococcus flavefaciens
7 reactions and 6 genes.
The model file names no subsystems; reactions are grouped by the subsystem or pathway that their identifiers have in BiGG, VMH, KEGG or MetaCyc, so a group may be only a fragment of its pathway.

reaction | equation | compartment | EC | gene rule | PMID
rxn03141_c0: UDP-N-acetylmuramoyl-L-alanyl-D-glutamyl-L-lysine:alanyl-D-alanine | ATP + Ala-Ala + UDP-N-acetylmuramoyl-L-alanyl-gamma-D-glutamyl-L-lysine => ADP + Phosphate + H+ + UDPMurAc(oyl-L-Ala-D-gamma-Glu-L-Lys-D-Ala-D-Ala) | cytosol | 6.3.2.10 | KAAOMA_07595 | -
rxn03903_c0: UDPMurAc(oyl-L-Ala-D-gamma-Glu-L-Lys-D-Ala-D-Ala):undecaprenyl-phosphate phospho-N-acetylmuramoyl-pentapeptide-transferase | Undecaprenylphosphate + UDPMurAc(oyl-L-Ala-D-gamma-Glu-L-Lys-D-Ala-D-Ala) <=> UMP + MurAc(oyl-L-Ala-D-gamma-Glu-L-Lys-D-Ala-D-Ala)-diphospho- undecaprenol | cytosol | 2.7.8.13 | KAAOMA_07285 | -
rxn03904_c0: UDP-N-acetylmuramoyl-L-alanyl-gamma-D-glutamyl-meso-2,6-diaminopimeloyl-D-alanyl-D-alanine:undecaprenyl-phosphate phospho-N-acetylmuramoyl-pentapeptide-transferase | Undecaprenylphosphate + UDP-N-acetylmuramoyl-L-alanyl-D-glutamyl-6-carboxy-L-lysyl-D-alanyl- D-alanine <=> UMP + Undecaprenyl-diphospho-N-acetylmuramoyl-L-alanyl-D-glutamyl-meso-2-6-diaminopimeloyl-D-alanyl-D-alanine | cytosol | 2.7.8.13 | KAAOMA_07285 | -
rxn03408_c0: UDP-N-acetyl-D-glucosamine:undecaprenyl-diphospho-N-acetylmuramoyl-L-alanyl-gamma-D-glutamyl-meso-2,6-diaminopimeloyl-D-alanyl-D-alanine 4-beta-N-acetylglucosaminlytransferase | UDP-N-acetylglucosamine + Undecaprenyl-diphospho-N-acetylmuramoyl-L-alanyl-D-glutamyl-meso-2-6-diaminopimeloyl-D-alanyl-D-alanine <=> UDP + Undecaprenyl-diphospho-N-acetylmuramoyl--N-acetylglucosamine-L-ala-D-glu-meso-2-6-diaminopimeloyl-D-ala-D-ala | cytosol | 2.4.1.227 | KAAOMA_07275 | -
rxn03933_c0: UDP-N-acetyl-D-glucosamine:N-acetyl-alpha-D-muramyl(oyl-L-Ala-gamma-D-Glu-L-Lys-D-Ala-D-Ala)-diphosphoundecaprenol 4-beta-N-acetylglucosaminlytransferase | UDP-N-acetylglucosamine + MurAc(oyl-L-Ala-D-gamma-Glu-L-Lys-D-Ala-D-Ala)-diphospho- undecaprenol <=> UDP + Undecaprenyl-diphospho-N-acetylmuramoyl-(N-acetylglucosamine)-L-alanyl-gamma-D-glutamyl-L-lysyl-D-alanyl-D-alanine | cytosol | 2.4.1.227 | KAAOMA_07275 | -
rxn03407_c0: Undecaprenyl-diphospho-N-acetylmuramoyl-(N-acetylglucosamine)-L-alanyl-gamma-D-glutamyl-L-lysyl-D-alanyl-D-alanine:ammonia ligase (ADP-forming) | ATP + NH3 + Undecaprenyl-diphospho-N-acetylmuramoyl-(N-acetylglucosamine)-L-alanyl-gamma-D-glutamyl-L-lysyl-D-alanyl-D-alanine => ADP + Phosphate + H+ + Undecaprenyl-diphospho-N-acetylmuramoyl-(N-acetylglucosamine)-L-alanyl-D-isoglutaminyl-L-lysyl-D-alanyl-D-alanine | cytosol | 6.3.5.- | KAAOMA_04465 or KAAOMA_17160 | -
rxn03901_c0: Undecaprenyl-diphosphate phosphohydrolase | H2O + Bactoprenyl diphosphate => Phosphate + 2 H+ + Undecaprenylphosphate | cytosol | 3.6.1.27 | KAAOMA_13345 | -